Ascorbate and aldarate metabolism in Bacillus cereus HD73
Subsystem of AGORA2 Bacillus cereus HD73, a genome-scale metabolic model of Bacillus cereus HD73, version 2.01. It holds 5 reactions and 9 genes.

1. galactarate dehydratase, EC 4.2.1.42
   D-Galactarate => 5-Dehydro-4-deoxy-D-glucarate + H2O  (cytosol)
   Genes: IG1_RS08875 or IG1_RS13535 or WP_001024159.1 or IG1_RS24115 or WP_000689414.1

2. 5-Dehydro-4-deoxy-D-glucarate hydro-lyase (decarboxylating), irreversible
   5-Dehydro-4-deoxy-D-glucarate + H+ => 2,5-Dioxopentanoate + CO2 + H2O  (cytosol)
   Genes: WP_000168665.1 or WP_000934341.1

3. L-gulono-1,4-lactone oxidase (EC 1.1.3.8)
   L-ascorbate + H+ <=> L-xylo-Hexulonolactone  (cytosol)
   Genes: IG1_RS16735

4. L-gulono-1,4-lactone oxidase (EC 1.1.3.8)
   L-gulono-1,4-lactone + O2 => Hydrogen peroxide + L-xylo-Hexulonolactone  (cytosol)
   Genes: IG1_RS16735

5. L-Gulono-1,4-lactone lactonohydrolase
   L-gulono-1,4-lactone + H2O <=> L-gulonate + H+  (cytosol)
   Genes: WP_001254073.1